One subsystem of SRR9275136.asm1 (Gibbons-Lab/2021_microbiome_course_data), a genome-scale metabolic model of an organism or community that the file does not name: 3 reactions and 2 genes.
The model file names no subsystems; reactions are grouped by the subsystem or pathway that their identifiers have in BiGG, VMH, KEGG or MetaCyc, so a group may be only a fragment of its pathway.

1. UDP-N-acetylglucosamine diphosphorylase
   N-Acetyl-D-glucosamine 1-phosphate + UTP + H+ → Diphosphate + UDP-N-acetyl-D-glucosamine  (cytosol)
   Genes: k141_47_743

2. UDP-N-acetylglucosamine 1-carboxyvinyltransferase
   Phosphoenolpyruvate + UDP-N-acetyl-D-glucosamine → Phosphate + UDP-N-acetyl-3-O-(1-carboxyvinyl)-D-glucosamine  (cytosol)
   Genes: k141_46_199

3. UDP-N-acetylglucosamine-N-acetylmuramyl-(pentapeptide)pyrophosphoryl-undecaprenol N-acetylglucosamine transferase
   Undecaprenyl-diphospho-N-acetylmuramoyl-L-alanyl-gamma-D-glutamyl-L-lysyl-D-alanyl-D-alanine + UDP-N-acetyl-D-glucosamine ⇌ Undecaprenyl-diphospho-N-acetylmuramoyl-(N-acetylglucosamine)-L-alanyl-gamma-D-glutamyl-L-lysyl-D-alanyl-D-alanine + UDP + H+  (cytosol)

Subsystem: Cell Wall/Membrane/Envelope Metabolism